One subsystem of SRR22360824_bin.17 (ParkinsonLab/Chicken_microbiome), a genome-scale metabolic model of an organism or community that the file does not name: 7 reactions and 2 genes.

1. sn-Glycerol-3-phosphate:NAD+ 2-oxidoreductase, EC 1.1.1.94
   H+ + NADH + Glycerone-phosphate → NAD + Glycerol-3-phosphate  (cytosol)
   Genes: k141_76664_6657_7637

2. sn-Glycerol-3-phosphate:NADP+ 2-oxidoreductase, EC 1.1.1.94
   H+ + NADPH + Glycerone-phosphate → NADP + Glycerol-3-phosphate  (cytosol)
   Genes: k141_76664_6657_7637

3. alpha-D-Glucose 1-phosphate 1,6-phosphomutase, EC 5.4.2.2, 2.7.5.1
   Glucose-1-phosphate ⇌ D-glucose-6-phosphate  (cytosol)
   Genes: k141_134918_137103_135577

4. D-Ribose 1,5-phosphomutase, EC 5.4.2.2, 2.7.5.1
   Ribose 1-phosphate ⇌ ribose-5-phosphate  (cytosol)
   Genes: k141_134918_137103_135577

5. alpha-D-Hexose 1-phosphate 1,6-phosphomutase, EC 5.4.2.2, 2.7.5.1
   alpha-D-Hexose 1-phosphate ⇌ alpha-D-Hexose 6-phosphate  (cytosol)
   Genes: k141_134918_137103_135577

6. alpha-D-glucose 1,6-phosphomutase, EC 5.4.2.2, 2.7.5.1
   Glucose-1-phosphate ⇌ beta-D-Glucose 6-phosphate  (cytosol)
   Genes: k141_134918_137103_135577

7. D-Ribose 1,5-phosphomutase, EC 5.4.2.2, 2.7.5.1
   Ribose 1-phosphate ⇌ alpha-D-Ribose 5-phosphate  (cytosol)
   Genes: k141_134918_137103_135577

Genes: k141_76664_6657_7637, k141_134918_137103_135577

Subsystem: glucosylglycerol biosynthesis